Glyoxylate and dicarboxylate metabolism in Escherichia coli KTE18
Subsystem of AGORA2 Escherichia coli KTE18, a genome-scale metabolic model of Escherichia coli KTE18, version 2.01. It holds 21 reactions and 48 genes.

- 2-Hydroxy-3-oxoadipate + CO2 <-> 2-Oxoglutarate + glyoxylate + H+ in the cytosol. 2-Hydroxy-3-oxoadipate glyoxylate-lyase (carboxylating), encoded by WE3_RS09335 or WP_001525115.1.
- 2 glyoxylate + H+ -> 2-Hydroxy-3-oxopropanoate + CO2 in the cytosol. glyoxalate carboligase (EC 4.1.1.47), encoded by WE3_RS17690 or WP_001579417.1 or WE3_RS21015 or WP_001524200.1.
- 3-hydroxypyruvate <-> 2-Hydroxy-3-oxopropanoate in the cytosol. hydroxypyruvate isomerase (EC 5.3.1.22), encoded by WE3_RS21020 or WP_000943566.1 or WE3_RS07030 or WP_001528254.1 or WE3_RS17685.
- 2-Hydroxy-3-oxopropanoate + H+ + NADH -> D-glycerate + NAD+ in the cytosol. tartronate semialdehyde reductase irreversible, encoded by (WE3_RS04910 or WP_000765828.1 or WP_001350452.1 or WE3_RS21025 or WP_001523875.1 or WE3_RS17680) or (WP_001523875.1 or WE3_RS17680 or WE3_RS21025 or WP_001350452.1 or WE3_RS04910 or WP_000765828.1).
- ATP + D-glycerate -> D-Glycerate 2-phosphate + ADP + H+ in the cytosol. Glycerate Kinase (EC 2.7.1.165, 2.7.1.31), encoded by WE3_RS12595 or WE3_RS08385 or WP_001296097.1.
- 2-Hydroxy-3-oxopropanoate + H+ + NADPH <-> D-glycerate + NADP+ in the cytosol. tartronate semialdehyde reductase, NADP (EC 1.1.1.60), encoded by (WE3_RS21025 or WE3_RS17680 or WP_001523875.1 or WP_000765828.1 or WE3_RS04910 or WP_001350452.1) or (WP_000765828.1 or WE3_RS04910 or WP_001350452.1 or WE3_RS21025 or WE3_RS17680 or WP_001523875.1).
- glyoxylate + H2O + NAD+ -> 2 H+ + NADH + oxalate(2-) in the cytosol. Glyoxylate Oxidase, encoded by WP_000153502.1 or WP_000115933.1 or WP_001075686.1 or WP_000183978.1.
- CoA + glyoxylate + NADP+ <-> NADPH + oxalyl-CoA in the cytosol. Glyoxylate:NADP+ oxidoreductase (CoA-oxalylating), encoded by WP_071550312.1.
- CoA + H+ + L-malate <-> Acetyl-CoA + glyoxylate + H2O in the cytosol. Glyoxylate synthase, reversible (EC 2.3.3.9), encoded by 1169337.3.3587_45.peg or 1169337.3.5_44.peg.
- Formate + NAD+ -> CO2 + NADH in the cytosol. Formate Dehydrogenase (EC 1.2.1.2), encoded by WE3_RS13095 or (WE3_RS13110 or WE3_RS13105) or WE3_RS13100 or WE3_RS13010 or (WE3_RS00845 or WE3_RS00840) or WE3_RS00855 or WE3_RS00850 or WE3_RS00835.
- glycolaldehyde + H2O + NAD+ <-> glycolate + 2 H+ + NADH in the cytosol. Glycolaldehyde dehydrogenase (EC 1.2.1.21), encoded by WE3_RS13415.
- glycolate + O2 -> glyoxylate + Hydrogen peroxide in the cytosol. Glycolate oxidase (EC 1.1.3.15), encoded by unknown gene and WE3_RS05685.
- glycolate + Ubiquinone-8 -> glyoxylate + Ubiquinol-8 in the cytosol. Glycolate oxidase (EC 1.1.3.15), encoded by WE3_RS05690 and WE3_RS05685 and WE3_RS05695.
- glycolate + Menaquinone 8 -> glyoxylate + Menaquinol 8 in the cytosol. Glycolate oxidase (EC 1.1.3.15), encoded by WE3_RS05695 and WE3_RS05685 and WE3_RS05690.
- 2-Demethylmenaquinone 8 + glycolate -> 2-Demethylmenaquinol 8 + glyoxylate in the cytosol. Glycolate oxidase (EC 1.1.3.15), encoded by WE3_RS05685 and WE3_RS05695 and WE3_RS05690.
- H+ + (S)-lactaldehyde + NADH <-> (S)-propane-1,2-diol + NAD+ in the cytosol. lacaldehyde reductase (S-propane-1,2-diol forming) (EC 1.1.1.77), encoded by (WP_001525506.1 or WE3_RS06740) or (WP_001525506.1 or WE3_RS06740).
- 2-phosphonatoglycolate(3-) + H2O -> glycolate + phosphate in the cytosol. Phosphoglycolate Phosphatase (EC 3.1.3.18), encoded by WP_001031711.1 or WE3_RS03690.
- H+ + L-tartrate -> CO2 + D-glycerate in the cytosol. (R,R)-tartrate carboxy-lyase (D-glycerate-forming), irreversible, encoded by WE3_RS0123730 and WE3_RS0123730.
- L-tartrate -> H2O + Oxaloacetate in the cytosol. L(+)-tartrate dehydratase (EC 4.2.1.32), encoded by WE3_RS05185 or WE3_RS05190.
- NAD+ + L-tartrate <-> H+ + NADH + Oxaloglycolate in the cytosol. tartrate dehydrogenase (EC 1.1.1.93), encoded by (WE3_RS0123730 and WE3_RS0123730) or WE3_RS0123730.
- NAD+ + meso-Tartrate <-> H+ + NADH + Oxaloglycolate in the cytosol. meso-Tartaric acid:NAD+ oxidoreductase (EC 1.1.1.93), encoded by (WE3_RS0123730 and WE3_RS0123730) or WE3_RS0123730.

Genes: WE3_RS09335, WP_001525115.1, WE3_RS13095, WE3_RS13110, WE3_RS13105, WE3_RS13100, WE3_RS13010, WE3_RS00845, WE3_RS00840, WE3_RS00855, WE3_RS00850, WE3_RS00835, WE3_RS13415, WE3_RS17690, WP_001579417.1, WE3_RS21015, WP_001524200.1, WP_000153502.1, WP_000115933.1, WP_001075686.1, WP_000183978.1, WP_071550312.1, 1169337.3.3587_45.peg, 1169337.3.5_44.peg, WE3_RS12595, WE3_RS08385, WP_001296097.1, WE3_RS05685, WE3_RS05690, WE3_RS05695, WE3_RS21020, WP_000943566.1, WE3_RS07030, WP_001528254.1, WE3_RS17685, WP_001525506.1, WE3_RS06740, WP_001031711.1, WE3_RS03690, WE3_RS0123730, WE3_RS05185, WE3_RS05190, WE3_RS04910, WP_000765828.1, WP_001350452.1, WE3_RS21025, WP_001523875.1, WE3_RS17680